Drug metabolism in Homo sapiens (part 1 of 4)
Subsystem of blankName (saracardoso/Metabolic_Models), a genome-scale metabolic model of Homo sapiens. It holds 572 reactions and 55 genes.

reaction | equation | compartment | EC | gene rule | PMID
uptake of 1-OH-midazolam-glucuronide into hepatocytes | 1'-OH-midazolam-glucuronide [extracellular] → 1'-OH-midazolam-glucuronide [cytosol] | several | - | - | 17498391 Closed in the default model.
beta oxidation of 3-S-hydroxy-pravastatin-CoA to tatranor-CoA derivative in hepatocytes, mitochondria | 2 CoA + 2 FAD + 2 H2O + 2 NAD+ + 3'-S-hydroxy-pravastatin-CoA → 2 acetyl-CoA + 2 FADH2 + 2 H+ + 2 NADH + O2 + 3'-S-hydroxy-pravastatin-tetranor-CoA | mitochondria | 1.3.99.-, 4.2.1.17, 1.1.1.211, 2.3.1.16 | ACADVL or HADHA or HADHB | 1680649 Closed in the default model.
3HPVSTETCOAitm | 3'-S-hydroxy-pravastatin-tetranor-CoA [mitochondria] → 3'-S-hydroxy-pravastatin-tetranor-CoA [cytosol] | several | - | - | - Closed in the default model.
3HPVSTEThc | H2O + 3'-S-hydroxy-pravastatin-tetranor-CoA → CoA + H+ + 3'-S-hydroxy-pravastatin-tetranor | cytosol | - | - | - Closed in the default model.
efflux of 3-S-hydroxy-pravastatin-tetranor into bile | ATP [cytosol] + H2O [cytosol] + 3'-S-hydroxy-pravastatin-tetranor [cytosol] → ADP [cytosol] + H+ [cytosol] + Pi [cytosol] + 3'-S-hydroxy-pravastatin-tetranor [extracellular] | several | - | ABCC2 or ABCB11 or ABCG2 | 16714062, 17177112 Closed in the default model.
exit of 3-S-hydroxy-pravastatin-tetranor into hepatic vein | 3'-S-hydroxy-pravastatin-tetranor [cytosol] → 3'-S-hydroxy-pravastatin-tetranor [extracellular] | several | - | - | 1680649, 11192473, 9804052, 16714062, 18563955 Closed in the default model.
formation of 3-methoxy-acetaminophen in hepatocytes | SAM + 3-hydroxy-acetaminophen → H+ + SAH + 3-methoxy-acetaminophen | cytosol | - | - | 6705983, 3936286, 12418493 Closed in the default model.
sulphation of 3-methoxy-acetaminophen in hepatocytes | PAPS + SAH + 3-methoxy-acetaminophen → PAP + SAM + sulphate-conjugate-3-methoxy-acetaminophen | cytosol | - | - | 1026559, 11215692 Closed in the default model.
efflux of sulphate-conjugate-3-methoxy-acetaminophen into hepatic vein | ATP [cytosol] + H2O [cytosol] + sulphate-conjugate-3-methoxy-acetaminophen [cytosol] → ADP [cytosol] + H+ [cytosol] + Pi [cytosol] + sulphate-conjugate-3-methoxy-acetaminophen [extracellular] | several | - | - | 1026559, 11215692 Closed in the default model.
3MEACMPitr | 3-methoxy-acetaminophen [cytosol] → 3-methoxy-acetaminophen [endoplasmic reticulum] | several | - | - | - Closed in the default model.
glucuronidation of 3-methoxy-acetaminophen in hepatocytes | SAH + UDP-glucuronate + 3-methoxy-acetaminophen → SAM + UDP + glucuronide-conjugate of 3-methoxy-acetaminophen | endoplasmic reticulum | 2.4.1.17 | UGT1A6 or UGT1A9 or UGT1A1 | 1026559, 11215692 Closed in the default model.
efflux of 3-OH-acetaminophen into hepatic vein | ATP [cytosol] + H2O [cytosol] + 3-hydroxy-acetaminophen [cytosol] → ADP [cytosol] + H+ [cytosol] + Pi [cytosol] + 3-hydroxy-acetaminophen [extracellular] | several | - | - | 1026559, 11215692 Closed in the default model.
oxidation of 3-alpha-iso-pravastatin to 5,6-epoxy-3-alpha-iso-pravastatin in hepatocytes | H+ + NADPH + O2 + 3-alpha-iso-pravastatin → H2O + NADP+ + 5,6-epoxy-3-alpha-iso-pravastatin | endoplasmic reticulum | 1.14.13.- | CYP3A4 | 9929499, 1680649, 9804052, 11192474 Closed in the default model.
56EPPVSitr | 5,6-epoxy-3-alpha-iso-pravastatin [endoplasmic reticulum] → 5,6-epoxy-3-alpha-iso-pravastatin [cytosol] | several | - | - | - Closed in the default model.
efflux of 5,6-epoxy-3-alpha-iso-pravastatin into bile | ATP [cytosol] + H2O [cytosol] + 5,6-epoxy-3-alpha-iso-pravastatin [cytosol] → ADP [cytosol] + H+ [cytosol] + Pi [cytosol] + 5,6-epoxy-3-alpha-iso-pravastatin [extracellular] | several | - | ABCC2 or ABCB11 or ABCG2 | 16714062, 17177112 Closed in the default model.
exit of 5,6-epoxy-3-alpha-iso-pravastatin into hepatic vein | 5,6-epoxy-3-alpha-iso-pravastatin [cytosol] → 5,6-epoxy-3-alpha-iso-pravastatin [extracellular] | several | - | - | 1680649, 11192473, 9804052, 16714062, 18563955 Closed in the default model.
exit of 5-hydroxy-fluvastatin-glucuronide into hepatic vein for excretion in urine | 5-hydroxy-fluvastatin-glucuronide [cytosol] → 5-hydroxy-fluvastatin-glucuronide [extracellular] | several | - | - | 8104114, 11368292 Closed in the default model.
conversion of 6-beta-carboxy simvastatin lactone to acid form | H2O + 6'-beta-carboxy-simvastatin-lactone form → H+ + 6'-beta-carboxy-simvastatin-acid form | cytosol | 3.1.1.2 | PON3 | 1976071, 9321523 Closed in the default model.
efflux of 6-beta-carboxy-simvastatin-acid form into bile | ATP [cytosol] + H2O [cytosol] + 6'-beta-carboxy-simvastatin-acid form [cytosol] → ADP [cytosol] + H+ [cytosol] + Pi [cytosol] + 6'-beta-carboxy-simvastatin-acid form [extracellular] | several | - | - | - Closed in the default model.
uptake of 6-beta-hydroxy-lovastatin by hepatocytes | 6'-beta-hydroxy-lovastatin lactone form [extracellular] ⇌ 6'-beta-hydroxy-lovastatin lactone form [cytosol] | several | - | - | 16714062, 19785645
conversion of lactone form of 6-beta-hydroxy-lovastatin to acid form | H2O + 6'-beta-hydroxy-lovastatin lactone form → H+ + 6'-beta-hydroxy-lovastatin-acid form | cytosol | 3.1.1.2 | PON3 | 7905377
acid catalyzed rearrangement of 6-beta-hydroxy-lovastatin-acid form | 6'-beta-hydroxy-lovastatin-acid form → 3'-hydroxy-iso-delta-4',5'-hydroxy acid form of lovastatin | cytosol | - | - | 7905377
release of 3-hydroxy-iso-delta-4,5-hydroxy acid form of lovastatin into bile | ATP [cytosol] + H2O [cytosol] + 3'-hydroxy-iso-delta-4',5'-hydroxy acid form of lovastatin [cytosol] → ADP [cytosol] + H+ [cytosol] + Pi [cytosol] + 3'-hydroxy-iso-delta-4',5'-hydroxy acid form of lovastatin [extracellular] | several | - | ABCB1 | -
conversion of 6-beta-hydroxy-methyl simvastatin lactone to acid form | H2O + 6'-beta-hydroxy-methyl-simvastatin-lactone form → H+ + 6'-beta-hydroxy-methyl-simvastatin-acid form | cytosol | 3.1.1.2 | PON3 | 1976071, 9321523 Closed in the default model.
efflux of 6-beta-hydroxy-methyl-simvastatin-acid into bile | ATP [cytosol] + H2O [cytosol] + 6'-beta-hydroxy-methyl-simvastatin-acid form [cytosol] → ADP [cytosol] + H+ [cytosol] + Pi [cytosol] + 6'-beta-hydroxy-methyl-simvastatin-acid form [extracellular] | several | - | - | - Closed in the default model.
uptake of 6-exomethylene-lovastatin by hepatocytes | 6'-exomethylene-lovastatin lactone form [extracellular] ⇌ 6'-exomethylene-lovastatin lactone form [cytosol] | several | - | - | 16714062, 19785645
conversion of lactone form of 6-exomethylene-lovastatin to acid form | H2O + 6'-exomethylene-lovastatin lactone form → H+ + 6'-exomethylene-lovastatin-acid form | cytosol | 3.1.1.2 | PON3 | 9929499, 15772423, 1929403
release of 6-exomethylene-lovastatin-acid form into bile | ATP [cytosol] + H2O [cytosol] + 6'-exomethylene-lovastatin-acid form [cytosol] → ADP [cytosol] + H+ [cytosol] + Pi [cytosol] + 6'-exomethylene-lovastatin-acid form [extracellular] | several | - | ABCB1 | -
exit of 6-hydroxy-fluvastatin-glucuronide into hepatic vein for excretion in urine | 6-hydroxy-fluvastatin-glucuronide [cytosol] → 6-hydroxy-fluvastatin-glucuronide [extracellular] | several | - | - | 8104114, 11368292 Closed in the default model.
efflux of 6-hydroxy-fluvastatin into bile for excretion into faeces | ATP [cytosol] + H2O [cytosol] + 6-hydroxy-fluvastatin [cytosol] → ADP [cytosol] + H+ [cytosol] + Pi [cytosol] + 6-hydroxy-fluvastatin [extracellular] | several | - | - | - Closed in the default model.
oxidation of 3-alpha-iso-pravastatin to 7-hydroxy-3-alpha-iso-pravastatin in hepatocytes | H+ + NADPH + O2 + 3-alpha-iso-pravastatin → H2O + NADP+ + 7-hydroxy-3-alpha-iso-pravastatin | endoplasmic reticulum | 1.14.13.- | CYP3A4 | 9929499, 1680649, 9804052, 11192474 Closed in the default model.
7HPVSitr | 7-hydroxy-3-alpha-iso-pravastatin [endoplasmic reticulum] → 7-hydroxy-3-alpha-iso-pravastatin [cytosol] | several | - | - | - Closed in the default model.
efflux of 7-hydroxy-3-alpha-iso-pravastatin into bile | ATP [cytosol] + H2O [cytosol] + 7-hydroxy-3-alpha-iso-pravastatin [cytosol] → ADP [cytosol] + H+ [cytosol] + Pi [cytosol] + 7-hydroxy-3-alpha-iso-pravastatin [extracellular] | several | - | ABCC2 or ABCB11 or ABCG2 | 16714062, 17177112 Closed in the default model.
exit of 7-hydroxy-3-alpha-iso-pravastatin into hepatic vein | 7-hydroxy-3-alpha-iso-pravastatin [cytosol] → 7-hydroxy-3-alpha-iso-pravastatin [extracellular] | several | - | - | 1680649, 11192473, 9804052, 16714062, 18563955 Closed in the default model.
uptake of allopurinol by the enterocytes | H+ [extracellular] + allopurinol [extracellular] → H+ [cytosol] + allopurinol [cytosol] | several | - | SLC28A3 | 17655371 Closed in the default model.
oxidation of allopurinol to oxypurinol in hepatocytes | H2O + O2 + allopurinol → H2O2 + oxypurinol | cytosol | 1.17.3.2, 1.2.3.1 | AOX1 or XDH | 17655371
conjugation of oxypurinol to oxypurinol-1-riboside | oxypurinol + udp-ribose → H+ + UDP + oxypurinol-1-riboside | cytosol | - | - | 17655371 Closed in the default model.
release of oxypurinol-1-riboside into hepatic vein | oxypurinol-1-riboside [cytosol] → oxypurinol-1-riboside [extracellular] | several | - | - | 17655371 Closed in the default model.
conjugation of oxypurinol to oxypurinol-7-riboside | oxypurinol + udp-ribose → H+ + UDP + oxypurinol-7-riboside | cytosol | - | - | 17655371 Closed in the default model.
release of oxypurinol-7-riboside into hepatic vein | oxypurinol-7-riboside [cytosol] → oxypurinol-7-riboside [extracellular] | several | - | - | 17655371 Closed in the default model.
uptake of oxypurinol by hepatocytes | oxypurinol [extracellular] ⇌ oxypurinol [cytosol] | several | - | SLC22A7 | 17655371
release of oxypurinol into portal blood | H+ [cytosol] + oxypurinol [cytosol] → H+ [extracellular] + oxypurinol [extracellular] | several | - | - | 17655371 Closed in the default model.
uptake of allopurinol by the hepatocytes | allopurinol [extracellular] ⇌ allopurinol [cytosol] | several | - | SLC22A7 | 17655371
uptake of allopurinol by the enterocytes | Na+ [extracellular] + allopurinol [extracellular] → Na+ [cytosol] + allopurinol [cytosol] | several | - | SLC28A2 or SLC28A1 or SLC28A3 | 14625347, 17722647 Closed in the default model.
efflux of AM1Ac-cyclosporine into hepatic vein | AM1Ac (cyclosporine) [cytosol] → AM1Ac (cyclosporine) [extracellular] | several | - | - | 1788988, 8361996, 8595701, 3276417 Closed in the default model.
efflux of AM1c-glucuronide into bile | ATP [cytosol] + H2O [cytosol] + AM1c-glucuronide (cyclosporine) [cytosol] → ADP [cytosol] + H+ [cytosol] + Pi [cytosol] + AM1c-glucuronide (cyclosporine) [extracellular] | several | - | - | 8361996, 8595701, 3276417, 1788988 Closed in the default model.
release of S-carboxy ibuprofen glucuronide into hepatic vein | S-carboxy ibuprofen glucuronide [cytosol] → S-carboxy ibuprofen glucuronide [extracellular] | several | - | - | 9515184 Closed in the default model.
de-lactonization of cerivastatin-M31 to cerivastatin-M23 in hepatocytes | H+ + H2O + SAH + cerivastatin-M31 → SAM + cerivastatin-M23 | cytosol | - | - | 9172950, 11950779, 15801541 Closed in the default model.
efflux of cerivastatin-M23 into bile | ATP [cytosol] + H2O [cytosol] + cerivastatin-M23 [cytosol] → ADP [cytosol] + H+ [cytosol] + Pi [cytosol] + cerivastatin-M23 [extracellular] | several | - | ABCG2 | - Closed in the default model.
exit of cerivastatin-M23 into hepatic vein | cerivastatin-M23 [cytosol] → cerivastatin-M23 [extracellular] | several | - | - | 10976657 Closed in the default model.
exit of deoxy-fluvastatin-dinor into hepatic vein for excretion in urine | deoxy-fluvastatin-dinor [cytosol] → deoxy-fluvastatin-dinor [extracellular] | several | - | - | 8104114, 11368292 Closed in the default model.
efflux of N-desisopropyl-fluvastatin into bile for excretion into faeces | ATP [cytosol] + H2O [cytosol] + N-desisopropyl-fluvastatin [cytosol] → ADP [cytosol] + H+ [cytosol] + Pi [cytosol] + N-desisopropyl-fluvastatin [extracellular] | several | - | - | - Closed in the default model.
efflux of 31-O-Desmethyl,19-Hydroxy,37, 39-Epoxy-tacrolimus into bile | ATP [cytosol] + H2O [cytosol] + 31-O-Desmethyl,19-Hydroxy,37, 39-Epoxy-tacrolimus [cytosol] → ADP [cytosol] + H+ [cytosol] + Pi [cytosol] + 31-O-Desmethyl,19-Hydroxy,37, 39-Epoxy-tacrolimus [extracellular] | several | - | - | 10348790, 17965516, 12190331, 7534100 Closed in the default model.
exit of 31-O-Desmethyl,19-Hydroxy,37, 39-Epoxy-tacrolimus into hepatic vein | 31-O-Desmethyl,19-Hydroxy,37, 39-Epoxy-tacrolimus [cytosol] → 31-O-Desmethyl,19-Hydroxy,37, 39-Epoxy-tacrolimus [extracellular] | several | - | - | 10348790, 17965516, 12190331, 7534100 Closed in the default model.
exit of des-isopropyl-dihydro-fluvastatin-tetranor-glucuronide into hepatic vein for excretion in urine | des-isopropyl-dihydro-fluvastatin-tetranor-glucuronide [cytosol] → des-isopropyl-dihydro-fluvastatin-tetranor-glucuronide [extracellular] | several | - | - | 8104114, 11368292 Closed in the default model.
exit of des-isopropyl-dihydro-fluvastatin-tetranor into hepatic vein for excretion in urine | des-isopropyl-dihydro-fluvastatin-tetranor [cytosol] → des-isopropyl-dihydro-fluvastatin-tetranor [extracellular] | several | - | - | 8104114, 11368292 Closed in the default model.
efflux of glucuronide-conjugate of 3-methoxy-acetaminophen into hepatic vein | ATP [cytosol] + H2O [cytosol] + glucuronide-conjugate of 3-methoxy-acetaminophen [cytosol] → ADP [cytosol] + H+ [cytosol] + Pi [cytosol] + glucuronide-conjugate of 3-methoxy-acetaminophen [extracellular] | several | - | - | 1026559, 11215692 Closed in the default model.
efflux of glucuronide-thiomethyl-acetaminophen conjugate into hepatic vein | ATP [cytosol] + H2O [cytosol] + glucuronide-thiomethyl-acetaminophen conjugate [cytosol] → ADP [cytosol] + H+ [cytosol] + Pi [cytosol] + glucuronide-thiomethyl-acetaminophen conjugate [extracellular] | several | - | - | 1026559, 11215692 Closed in the default model.
uptake of ibuprofen-R into hepatocytes | urate [cytosol] + ibuprofen-R [extracellular] → urate [extracellular] + ibuprofen-R [cytosol] | several | - | - | 9918568, 21389119, 10462545, 18309312, 12883891 Closed in the default model.
thioesterification of ibuprofen_R in hepatocytes | ATP + CoA + ibuprofen-R → AMP + PPi + ibuprofen-CoA-R form | cytosol | 6.2.1.3 | ACSL1 | 10725307, 1859831, 8381432, 18988084 Closed in the default model.
chiral conversion of R to S form of iburpofen in hepatocytes | ibuprofen-CoA-R form → ibuprofen-CoA-S form | cytosol | 5.1.99.4 | AMACR | 8381432, 19949916 Closed in the default model.
hydrolysis of ibuprofen-CoA in hepatocytes | H2O + ibuprofen-CoA-S form → CoA + H+ + ibuprofen-S | cytosol | 3.1.2.2, 3.1.2.27, 3.1.2.- | ACOT8 or ACOT2 or ACOT11 or ACOT4 | 9299485 Closed in the default model.
biliary excretion of ibuprofen from hepatocytes | ATP [cytosol] + H2O [cytosol] + ibuprofen-S [cytosol] → ADP [cytosol] + H+ [cytosol] + Pi [cytosol] + ibuprofen-S [extracellular] | several | - | - | 20032540 Closed in the default model.
uptake of ibuprofen-S into hepatocytes | urate [cytosol] + ibuprofen-S [extracellular] → urate [extracellular] + ibuprofen-S [cytosol] | several | - | - | 9918568, 21389119, 10462545, 18309312, 12883891 Closed in the default model.
IBUP_Sitr | ibuprofen-S [cytosol] → ibuprofen-S [endoplasmic reticulum] | several | - | - | - Closed in the default model.
glucuronidation of ibuprofen in hepatocytes | UDP-glucuronate + ibuprofen-S → UDP + ibuprofen acyl glucuronide | endoplasmic reticulum | 2.4.1.17 | UGT2B7 or UGT1A9 or UGT1A3 | 21862693, 11154740, 10836148, 20926620 Closed in the default model.
IBUPGLUCitr | ibuprofen acyl glucuronide [endoplasmic reticulum] → ibuprofen acyl glucuronide [cytosol] | several | - | - | - Closed in the default model.
release of iboprofen acyl glucuronides into the portal blood | ATP [cytosol] + H2O [cytosol] + ibuprofen acyl glucuronide [cytosol] → ADP [cytosol] + H+ [cytosol] + Pi [cytosol] + ibuprofen acyl glucuronide [extracellular] | several | - | - | 19889793 Closed in the default model.
uptake of ibuprofen acyl glucuronide into hepatocytes | ibuprofen acyl glucuronide [extracellular] → ibuprofen acyl glucuronide [cytosol] | several | - | - | - Closed in the default model.
oxidation of S-ibuprofen to 1-hydroxy ibuprofen | H+ + NADPH + O2 + ibuprofen-S → H2O + NADP+ + 1-hydroxy S-ibuprofen | endoplasmic reticulum | 1.14.13.- | CYP2C9 | 12296989 Closed in the default model.
glucuronidation of 1-hydroxy ibuprofen | UDP-glucuronate + 1-hydroxy S-ibuprofen → UDP + 1-hydroxy S-ibuprofen-glucuronide | endoplasmic reticulum | 2.4.1.17 | UGT2B7 or UGT1A9 or UGT1A3 | 9515184 Closed in the default model.
1HIBUPGLUitr | 1-hydroxy S-ibuprofen-glucuronide [endoplasmic reticulum] → 1-hydroxy S-ibuprofen-glucuronide [cytosol] | several | - | - | - Closed in the default model.
release of 1-hydroxy S-ibuprofen-glucuronide into hepatic vein | 1-hydroxy S-ibuprofen-glucuronide [cytosol] → 1-hydroxy S-ibuprofen-glucuronide [extracellular] | several | - | - | 9515184 Closed in the default model.
1HIBUP_Sitr | 1-hydroxy S-ibuprofen [endoplasmic reticulum] → 1-hydroxy S-ibuprofen [cytosol] | several | - | - | - Closed in the default model.
release of 1-hydroxy-ibuprofen into hepatic vein | 1-hydroxy S-ibuprofen [cytosol] → 1-hydroxy S-ibuprofen [extracellular] | several | - | - | 9515184 Closed in the default model.
oxidation of S-ibuprofen to 2-hydroxy-ibuprofen in heaptocytes | H+ + NADPH + O2 + ibuprofen-S → H2O + NADP+ + 2-hydroxy-S-ibuprofen | endoplasmic reticulum | 1.14.13.-, 1.14.14.1 | CYP2C9 or CYP2C8 or CYP3A4 or CYP2C19 | 9296349, 12296989, 18787056 Closed in the default model.
glucuronidation of S-2-hydroxy ibuprofen | UDP-glucuronate + 2-hydroxy-S-ibuprofen → UDP + 2-hydroxy S-ibuprofen-glucuronide | endoplasmic reticulum | 2.4.1.17 | UGT2B7 or UGT1A9 or UGT1A3 | 9515184 Closed in the default model.
2HIBUPGLUC_Sitr | 2-hydroxy S-ibuprofen-glucuronide [endoplasmic reticulum] → 2-hydroxy S-ibuprofen-glucuronide [cytosol] | several | - | - | - Closed in the default model.
release of 2-hydroxy S-ibuprofen-glucuronide into hepatic vein | 2-hydroxy S-ibuprofen-glucuronide [cytosol] → 2-hydroxy S-ibuprofen-glucuronide [extracellular] | several | - | - | 9515184 Closed in the default model.
2HIBUP_Sitr | 2-hydroxy-S-ibuprofen [endoplasmic reticulum] → 2-hydroxy-S-ibuprofen [cytosol] | several | - | - | - Closed in the default model.
release of S-2-hydroxy-ibuprofen into hepatic vein | 2-hydroxy-S-ibuprofen [cytosol] → 2-hydroxy-S-ibuprofen [extracellular] | several | - | - | 9515184 Closed in the default model.
oxidation of S-ibuprofen to 3-hydroxy-ibuprofen in heaptocytes | H+ + NADPH + O2 + ibuprofen-S → H2O + NADP+ + 3-hydroxy S-ibuprofen | endoplasmic reticulum | 1.14.13.-, 1.14.14.1 | CYP2C9 or CYP2C8 or CYP3A4 or CYP2C19 | 9296349, 18787056 Closed in the default model.
glucuronidation of S-3-hydroxy ibuprofen | UDP-glucuronate + 3-hydroxy S-ibuprofen → UDP + 3-hydroxy S-ibuprofen-glucuronide | endoplasmic reticulum | 2.4.1.17 | UGT2B7 or UGT1A9 or UGT1A3 | 9515184 Closed in the default model.
3HIBUPGLUC_Sitr | 3-hydroxy S-ibuprofen-glucuronide [endoplasmic reticulum] → 3-hydroxy S-ibuprofen-glucuronide [cytosol] | several | - | - | - Closed in the default model.
release of 3-hydroxy S-ibuprofen-glucuronide into hepatic vein | 3-hydroxy S-ibuprofen-glucuronide [cytosol] → 3-hydroxy S-ibuprofen-glucuronide [extracellular] | several | - | - | 9515184 Closed in the default model.
3HIBUP_Sitr | 3-hydroxy S-ibuprofen [endoplasmic reticulum] → 3-hydroxy S-ibuprofen [cytosol] | several | - | - | - Closed in the default model.
release of S-3-hydroxy-ibuprofen into hepatic vein | 3-hydroxy S-ibuprofen [cytosol] → 3-hydroxy S-ibuprofen [extracellular] | several | - | - | 9515184 Closed in the default model.
oxidation of S-3-hydroxy ibuprofen to S-carboxy ibuprofen | O2 + 3-hydroxy S-ibuprofen → H+ + H2O + S-carboxy ibuprofen | cytosol | 1.14.13.- | CYP2C9 | 9515184, 12296989, 9296349 Closed in the default model.
release of S-carboxy ibuprofen into hepatic vein | S-carboxy ibuprofen [cytosol] → S-carboxy ibuprofen [extracellular] | several | - | - | 9515184 Closed in the default model.
CARIBUP_Sitr | S-carboxy ibuprofen [cytosol] → S-carboxy ibuprofen [endoplasmic reticulum] | several | - | - | - Closed in the default model.
glucuronidation of S-carboxy ibuprofen | UDP-glucuronate + S-carboxy ibuprofen → UDP + S-carboxy ibuprofen glucuronide | endoplasmic reticulum | 2.4.1.17 | UGT2B7 or UGT1A9 or UGT1A3 | 9515184 Closed in the default model.
passive diffusion of ibuprofen_S | ibuprofen-S [extracellular] → ibuprofen-S [cytosol] | several | - | - | 20726987 Closed in the default model.
taurine conjugation of S-ibuprofen | taurine + ibuprofen-CoA-S form → CoA + H+ + taurine conjugate of S-ibuprofen | cytosol | - | - | - Closed in the default model.
release of taurine conjugate of S-ibuprofen into hepatic vein | taurine conjugate of S-ibuprofen [cytosol] → taurine conjugate of S-ibuprofen [extracellular] | several | - | - | 9515184 Closed in the default model.
IBUP_Ritr | ibuprofen-R [cytosol] → ibuprofen-R [endoplasmic reticulum] | several | - | - | - Closed in the default model.
oxidation of R-ibuprofen to 2-hydroxy-ibuprofen in heaptocytes | H+ + NADPH + O2 + ibuprofen-R → H2O + NADP+ + 2-hydroxy-R-ibuprofen | endoplasmic reticulum | 1.14.13.-, 1.14.14.1 | CYP2C9 or CYP2C8 or CYP3A4 or CYP2C19 | 9296349, 18787056 Closed in the default model.
2HIBUP_Ritr | 2-hydroxy-R-ibuprofen [endoplasmic reticulum] → 2-hydroxy-R-ibuprofen [cytosol] | several | - | - | - Closed in the default model.
release of R-2-hydroxy-ibuprofen into hepatic vein | 2-hydroxy-R-ibuprofen [cytosol] → 2-hydroxy-R-ibuprofen [extracellular] | several | - | - | 9515184 Closed in the default model.
oxidation of R-ibuprofen to 3-hydroxy-ibuprofen in heaptocytes | H+ + NADPH + O2 + ibuprofen-R → H2O + NADP+ + 3-hydroxy R-ibuprofen | endoplasmic reticulum | 1.14.13.-, 1.14.14.1 | CYP2C9 or CYP2C8 or CYP3A4 or CYP2C19 | 9296349, 18787056 Closed in the default model.
3HIBUP_Ritr | 3-hydroxy R-ibuprofen [endoplasmic reticulum] → 3-hydroxy R-ibuprofen [cytosol] | several | - | - | - Closed in the default model.
release of R-3-hydroxy-ibuprofen into hepatic vein | 3-hydroxy R-ibuprofen [cytosol] → 3-hydroxy R-ibuprofen [extracellular] | several | - | - | 9515184 Closed in the default model.
oxidation of R-3-hydroxy ibuprofen to R-carboxy ibuprofen | O2 + 3-hydroxy R-ibuprofen → H+ + H2O + R-carboxy ibuprofen | cytosol | 1.14.13.- | CYP2C9 | 9515184, 12296989, 9296349 Closed in the default model.
release of R-carboxy ibuprofen into hepatic vein | R-carboxy ibuprofen [cytosol] → R-carboxy ibuprofen [extracellular] | several | - | - | 9515184 Closed in the default model.
passive diffusion of ibuprofen_R | ibuprofen-R [extracellular] → ibuprofen-R [cytosol] | several | - | - | 20726987 Closed in the default model.
uptake of Losartan-E3174 into hepatocytes via diffusion | Losartan-E3174/ losartan-M6 [extracellular] → Losartan-E3174/ losartan-M6 [cytosol] | several | - | - | 16029066 Closed in the default model.
efflux of Losartan-N1-glucuronide into hepatic vein | Losartan-N1-glucuronide [cytosol] → Losartan-N1-glucuronide [extracellular] | several | - | - | 9918907, 16029066, 9518174, 1352222 Closed in the default model.
efflux of Losartan-M1 into hepatic vein | Losartan-M1 [cytosol] → Losartan-M1 [extracellular] | several | - | - | 9918907, 16029066, 9518174, 1352222 Closed in the default model.
efflux of Losartan-M2 into hepatic vein | Losartan-M2 [cytosol] → Losartan-M2 [extracellular] | several | - | - | 9918907, 16029066, 9518174, 1352222 Closed in the default model.
efflux of Losartan-M4 (glucuronide derivative) into hepatic vein | Losartan-M4 (glucuronide derivative) [cytosol] → Losartan-M4 (glucuronide derivative) [extracellular] | several | - | - | 9918907, 16029066, 9518174, 1352222 Closed in the default model.
efflux of Losartan-M5 into hepatic vein | Losartan-M5 [cytosol] → Losartan-M5 [extracellular] | several | - | - | 9918907, 16029066, 9518174, 1352222 Closed in the default model.
uptake of Losartan-N2-glucuronide / Losartan-M7 into hepatocytes via diffusion | Losartan-N2-glucuronide / Losartan-M7 [extracellular] → Losartan-N2-glucuronide / Losartan-M7 [cytosol] | several | - | - | 16029066 Closed in the default model.
efflux of N-desmethyl-rosuvastatin into bile | ATP [cytosol] + H2O [cytosol] + N-desmethyl-rosuvastatin [cytosol] → ADP [cytosol] + H+ [cytosol] + Pi [cytosol] + N-desmethyl-rosuvastatin [extracellular] | several | - | ABCG2 | - Closed in the default model.
oxidation of nifepine to nitropyridine metabolite in hepatocytes | NADP+ + nifedipine → H+ + NADPH + Nitropyridine metabolite of nifedipine | cytosol | - | - | 3203042, 12814972, 3609112 Closed in the default model.
exit of nitropyridine metabolite of nifedipine into portal vein | Nitropyridine metabolite of nifedipine [cytosol] → Nitropyridine metabolite of nifedipine [extracellular] | several | - | - | 3203042 Closed in the default model.
NFDNPYitr | Nitropyridine metabolite of nifedipine [cytosol] → Nitropyridine metabolite of nifedipine [endoplasmic reticulum] | several | - | - | - Closed in the default model.
demethylation of nitropyridine metabolite of nifedipine in hepatocytes | SAH + Nitropyridine metabolite of nifedipine → SAM + acid metabolite of nifedipine | endoplasmic reticulum | - | - | 3203042, 12814972, 3609112 Closed in the default model.
oxidation of acid metabolite of nifedipine in hepatocytes | H+ + NADPH + O2 + acid metabolite of nifedipine → H2O + NADP+ + hydroxy metabolite of nifedipine | endoplasmic reticulum | 1.14.13.-, 1.14.14.1 | CYP3A5 or CYP3A4 | 3203042, 12814972, 3609112 Closed in the default model.
NFDOHitr | hydroxy metabolite of nifedipine [endoplasmic reticulum] → hydroxy metabolite of nifedipine [cytosol] | several | - | - | - Closed in the default model.
lactonization of hydroxy metabolite of nifedipine in hepatocytes | H+ + hydroxy metabolite of nifedipine → H2O + lactone form of nifedipine | cytosol | - | - | 3203042, 12814972, 3609112 Closed in the default model.
exit of lactone form of nifedipine into portal vein | lactone form of nifedipine [cytosol] → lactone form of nifedipine [extracellular] | several | - | - | 3203042 Closed in the default model.
exit of hydroxy metabolite of nifedipine into portal vein | hydroxy metabolite of nifedipine [cytosol] → hydroxy metabolite of nifedipine [extracellular] | several | - | - | 3203042 Closed in the default model.
NFDACitr | acid metabolite of nifedipine [endoplasmic reticulum] → acid metabolite of nifedipine [cytosol] | several | - | - | - Closed in the default model.
exit of acid metabolite of nifedipine into portal vein | acid metabolite of nifedipine [cytosol] → acid metabolite of nifedipine [extracellular] | several | - | - | 3203042 Closed in the default model.
efflux of pitavastatin-M3 into bile | ATP [cytosol] + H2O [cytosol] + pitavastatin-M3 [cytosol] → ADP [cytosol] + H+ [cytosol] + Pi [cytosol] + pitavastatin-M3 [extracellular] | several | - | ABCG2 | - Closed in the default model.
efflux of rosuvastatin-5S-lactone into bile | ATP [cytosol] + H2O [cytosol] + rosuvastatin-5S-lactone [cytosol] → ADP [cytosol] + H+ [cytosol] + Pi [cytosol] + rosuvastatin-5S-lactone [extracellular] | several | - | ABCG2 | - Closed in the default model.
conversion of lactone to open acid form of rosuvastatin | 2 H2O + rosuvastatin-5S-lactone → 2 H+ + rosuvastatin | cytosol | 3.1.1.81 | PON3 | 14693307, 11256847, 22108655, 11950779, 15801541 Closed in the default model.
efflux of rosuvastatin by BCRP from the enterocytes into lumen | ATP [cytosol] + H2O [cytosol] + rosuvastatin [cytosol] → ADP [cytosol] + H+ [cytosol] + Pi [cytosol] + rosuvastatin [extracellular] | several | - | ABCG2 | - Closed in the default model.
uptake of rosuvastatin by enterocytes | HCO3- [cytosol] + rosuvastatin [extracellular] → HCO3- [extracellular] + rosuvastatin [cytosol] | several | - | SLCO1A2 or SLCO2B1 | - Closed in the default model.
exit of rosuvastatin into hepatic vein | rosuvastatin [cytosol] → rosuvastatin [extracellular] | several | - | - | 11256847, 14693307 Closed in the default model.
RSVitr | rosuvastatin [cytosol] → rosuvastatin [endoplasmic reticulum] | several | - | - | - Closed in the default model.
demethylation of rosuvastatin in hepatocytes | H+ + NADPH + O2 + 2 SAH + rosuvastatin → H2O2 + NADP+ + 2 SAM + N-desmethyl-rosuvastatin | endoplasmic reticulum | 1.14.13.- | CYP2C9 or CYP2C19 | 14693307, 11256847, 22108655 Closed in the default model.
glucuronidation of rosuvastatin in hepatocytes | 2 UDP-glucuronate + rosuvastatin → 2 UDP + rosuvastatin-glucuronide | endoplasmic reticulum | - | - | 14693307, 11256847, 22108655 Closed in the default model.
spontaneous conversion to rosuvastatin-5S-lactone in hepatocytes | rosuvastatin-glucuronide → 2 glucuronate + rosuvastatin-5S-lactone | endoplasmic reticulum | - | - | 14693307, 11256847, 22108655, 11950779, 15801541 Closed in the default model.
beta-glucuronidase of rosuvastatin-glucuronide in hepatocytes | 2 H2O + rosuvastatin-glucuronide → 2 glucuronate + 2 H+ + rosuvastatin | endoplasmic reticulum | - | - | 14693307, 11256847, 22108655, 11950779, 15801541 Closed in the default model.
efflux of thiomethyl-sulphoxide-acetaminophen-glucuronide into hepatic vein | ATP [cytosol] + H2O [cytosol] + thiomethyl-sulphoxide-acetaminophen-glucuronide [cytosol] → ADP [cytosol] + H+ [cytosol] + Pi [cytosol] + thiomethyl-sulphoxide-acetaminophen-glucuronide [extracellular] | several | - | - | 1026559, 11215692 Closed in the default model.
3HPVSCOAitm | 3'-S-hydroxy-pravastatin-CoA [mitochondria] → 3'-S-hydroxy-pravastatin-CoA [cytosol] | several | - | - | - Closed in the default model.
3HPVSCOAitx | 3'-S-hydroxy-pravastatin-CoA [cytosol] → 3'-S-hydroxy-pravastatin-CoA [peroxisome] | several | - | - | - Closed in the default model.
beta oxidation of 3-S-hydroxy-pravastatin-CoA to tetranor-CoA in hepatocytes, peroxisomes | 2 CoA + 2 H2O + 2 NAD+ + O2 + 3'-S-hydroxy-pravastatin-CoA → 2 acetyl-CoA + 2 H+ + 2 H2O2 + 2 NADH + 3'-S-hydroxy-pravastatin-tetranor-CoA | peroxisome | 1.3.3.6, 4.2.1.17, 1.1.1.35, 2.3.1.16 | ACAA1 or EHHADH or HSD17B4 or ACOX1 | 1680649 Closed in the default model.
3HPVSTETCOAitx | 3'-S-hydroxy-pravastatin-tetranor-CoA [peroxisome] → 3'-S-hydroxy-pravastatin-tetranor-CoA [cytosol] | several | - | - | - Closed in the default model.
3ISPVSitr | 3-alpha-iso-pravastatin [endoplasmic reticulum] → 3-alpha-iso-pravastatin [cytosol] | several | - | - | - Closed in the default model.
efflux of 3-alpha-iso-pravastatin into bile | ATP [cytosol] + H2O [cytosol] + 3-alpha-iso-pravastatin [cytosol] → ADP [cytosol] + H+ [cytosol] + Pi [cytosol] + 3-alpha-iso-pravastatin [extracellular] | several | - | ABCC2 or ABCB11 or ABCG2 | 16714062, 17177112 Closed in the default model.
uptake of 3-alpha-iso-pravastatin by hepatocytes | HCO3- [cytosol] + 3-alpha-iso-pravastatin [extracellular] → HCO3- [extracellular] + 3-alpha-iso-pravastatin [cytosol] | several | - | SLCO1B1 or SLCO2B1 | 17177112 Closed in the default model.
3-alpha-iso-pravastatin exit into portal blood | 3-alpha-iso-pravastatin [cytosol] → 3-alpha-iso-pravastatin [extracellular] | several | - | - | 11192473 Closed in the default model.
3OHACMPitr | 3-hydroxy-acetaminophen [cytosol] → 3-hydroxy-acetaminophen [endoplasmic reticulum] | several | - | - | - Closed in the default model.